A KEGG organism pathway
Organism: Rhodopseudomonas palustris BisB5 (Prokaryotes > Bacteria > Alphaproteobacteria > Rhodopseudomonas)
Derived from the reference map by orthology, which does not show that the pathway is active here.

Reactions:
* L-Glutamate => L-Glutamyl 5-phosphate. ATP + L-Glutamate <=> ADP + L-Glutamyl 5-phosphate (R00239, EC 2.7.2.11). Catalysed by glutamate 5-kinase: RPD_0574.
* L-Glutamyl 5-phosphate => L-Glutamate 5-semialdehyde. L-Glutamate 5-semialdehyde + Orthophosphate + NADP+ <=> L-Glutamyl 5-phosphate + NADPH + H+ (R03313, EC 1.2.1.41). Catalysed by glutamate-5-semialdehyde dehydrogenase: RPD_0571.

The pathway described above: Carbapenem biosynthesis - Rhodopseudomonas palustris BisB5
KEGG pathway rpd00332
Class: Metabolism > Biosynthesis of other secondary metabolites

Carbapenems are broad-spectrum beta-lactam antibiotics, which are often considered as the antibiotics of last resort. A naturally occurring carbapenem, thienamycin, was first discovered in Streptomyces cattleya. This diagram shows how a simple carbapenem, carbapenem-3-carboxylate, is synthesized from malonyl-CoA and pyrroline-5-carboxylate. For structurally complex carbapenems, such as thienamycin, olivanic acid, epi-thienamycin and carbapenems of the OA-6129 group, uncertainty remains about the mechanism and timing for the inversion of the C-5 carbapenam bridgehead, the desaturation of the C-2/C-3 bond and the attachment of the C-2 and C-6 side chains.
